The Consensus Genome-Scale Metabolic Model of Yeast (hongzhonglu/digital_cell_course): Transport [c, mm]
Organism: Saccharomyces cerevisiae S288C
15 reactions and 1 gene.

reaction | equation | compartment | EC | gene rule | PMID
r_3668: H2O transport, cytoplasm-mitochondrial membrane | H2O [cytoplasm] <=> H2O [mitochondrial membrane] | several | - | - | -
r_3669: carbon dioxide transport, cytoplasm-mitochondrial membrane | CO2 [cytoplasm] <=> CO2 [mitochondrial membrane] | several | - | - | -
r_3670: palmitoleoyl-CoA transport, cytoplasm-mitochondrial membrane | palmitoleoyl-CoA(4-) [cytoplasm] <=> palmitoleoyl-CoA(4-) [mitochondrial membrane] | several | - | - | -
r_3671: oleoyl-CoA transport, cytoplasm-mitochondrial membrane | oleoyl-CoA [cytoplasm] <=> oleoyl-CoA [mitochondrial membrane] | several | - | - | -
r_3672: diglyceride (1-16:0, 2-16:1) transport, mitochondrial membrane-cytoplasm | diglyceride (1-16:0, 2-16:1) [mitochondrial membrane] <=> diglyceride (1-16:0, 2-16:1) [cytoplasm] | several | - | - | -
r_3673: diglyceride (1-16:1, 2-16:1) transport, mitochondrial membrane-cytoplasm | diglyceride (1-16:1, 2-16:1) [mitochondrial membrane] <=> diglyceride (1-16:1, 2-16:1) [cytoplasm] | several | - | - | -
r_3674: diglyceride (1-18:0, 2-16:1) transport, mitochondrial membrane-cytoplasm | diglyceride (1-18:0, 2-16:1) [mitochondrial membrane] <=> diglyceride (1-18:0, 2-16:1) [cytoplasm] | several | - | - | -
r_3675: diglyceride (1-18:1, 2-16:1) transport, mitochondrial membrane-cytoplasm | diglyceride (1-18:1, 2-16:1) [mitochondrial membrane] <=> diglyceride (1-18:1, 2-16:1) [cytoplasm] | several | - | - | -
r_3676: diglyceride (1-16:0, 2-18:1) transport, mitochondrial membrane-cytoplasm | diglyceride (1-16:0, 2-18:1) [mitochondrial membrane] <=> diglyceride (1-16:0, 2-18:1) [cytoplasm] | several | - | - | -
r_3677: diglyceride (1-16:1, 2-18:1) transport, mitochondrial membrane-cytoplasm | diglyceride (1-16:1, 2-18:1) [mitochondrial membrane] <=> diglyceride (1-16:1, 2-18:1) [cytoplasm] | several | - | - | -
r_3678: palmitate transport, mitochondrial membrane-cytoplasm | palmitate [mitochondrial membrane] <=> palmitate [cytoplasm] | several | - | - | -
r_3679: stearate transport, mitochondrial membrane-cytoplasm | stearate [mitochondrial membrane] <=> stearate [cytoplasm] | several | - | - | -
r_3680: coenzyme A transport, mitochondrial membrane-cytoplasm | CoA [mitochondrial membrane] <=> CoA [cytoplasm] | several | - | LEU5 | -
r_4060: phosphatidylglycerol transport | phosphatidylglycerol backbone [mitochondrial membrane] => phosphatidylglycerol backbone [cytoplasm] | several | - | - | -
r_4061: cardiolipin transport | cardiolipin backbone [mitochondrial membrane] => cardiolipin backbone [cytoplasm] | several | - | - | -